# Fatty acid biosynthesis - Escherichia coli DH1
KEGG pathway edh00061
Organism: Escherichia coli DH1 (Prokaryotes > Bacteria > Enterobacteria > Escherichia)
Projected from a reference pathway through KEGG orthologs, so not all of it need apply to this organism.
Class: Metabolism > Lipid metabolism

## Fatty acid biosynthesis, elongation (module M00083, complete in this genome)
1. Acetyl-[acyl-carrier protein] + Malonyl-[acyl-carrier protein] => Acetoacetyl-[acp]. Acetyl-[acyl-carrier protein] + Malonyl-[acyl-carrier protein] <=> Acetoacetyl-[acp] + CO2 + Acyl-carrier protein (R04355, EC 2.3.1.179, 2.3.1.41). Catalysed by 3-oxoacyl-[acyl-carrier-protein] synthase I: EcDH1_1333; 3-oxoacyl-[acyl-carrier-protein] synthase II: EcDH1_2552.
2. Acetoacetyl-[acp] <=> (3R)-3-Hydroxybutanoyl-[acyl-carrier protein]. (3R)-3-Hydroxybutanoyl-[acyl-carrier protein] + NADP+ <=> Acetoacetyl-[acp] + NADPH + H+ (R04533, EC 1.1.1.100). Catalysed by 3-oxoacyl-[acyl-carrier protein] reductase: EcDH1_2554.
3. (3R)-3-Hydroxybutanoyl-[acyl-carrier protein] <=> But-2-enoyl-[acyl-carrier protein]. (3R)-3-Hydroxybutanoyl-[acyl-carrier protein] <=> But-2-enoyl-[acyl-carrier protein] + H2O (R04428, EC 4.2.1.59). Catalysed by 3-hydroxyacyl-[acyl-carrier protein] dehydratase / trans-2-decenoyl-[acyl-carrier protein] isomerase: EcDH1_2689.
4. But-2-enoyl-[acyl-carrier protein] <=> Butyryl-[acp]. Butyryl-[acp] + NAD+ <=> But-2-enoyl-[acyl-carrier protein] + NADH + H+ (R04429, EC 1.3.1.9). Catalysed by enoyl-[acyl-carrier protein] reductase I: EcDH1_2358. Alternatively: Butyryl-[acp] + NADP+ <=> But-2-enoyl-[acyl-carrier protein] + NADPH + H+ (R04430, EC 1.3.1.10). Catalysed by enoyl-[acyl-carrier protein] reductase I: EcDH1_2358.
5. Butyryl-[acp] + Malonyl-[acyl-carrier protein] => 3-Oxohexanoyl-[acp]. Butyryl-[acp] + Malonyl-[acyl-carrier protein] <=> 3-Oxohexanoyl-[acp] + CO2 + Acyl-carrier protein (R04952, EC 2.3.1.179, 2.3.1.41). Catalysed by 3-oxoacyl-[acyl-carrier-protein] synthase I: EcDH1_1333; 3-oxoacyl-[acyl-carrier-protein] synthase II: EcDH1_2552.
6. 3-Oxohexanoyl-[acp] <=> (3R)-3-Hydroxyhexanoyl-[acyl-carrier protein]. (3R)-3-Hydroxyhexanoyl-[acyl-carrier protein] + NADP+ <=> 3-Oxohexanoyl-[acp] + NADPH + H+ (R04953, EC 1.1.1.100). Catalysed by 3-oxoacyl-[acyl-carrier protein] reductase: EcDH1_2554.
7. (3R)-3-Hydroxyhexanoyl-[acyl-carrier protein] <=> trans-Hex-2-enoyl-[acp]. (3R)-3-Hydroxyhexanoyl-[acyl-carrier protein] <=> trans-Hex-2-enoyl-[acp] + H2O (R04954, EC 4.2.1.59). Catalysed by 3-hydroxyacyl-[acyl-carrier protein] dehydratase / trans-2-decenoyl-[acyl-carrier protein] isomerase: EcDH1_2689.
8. trans-Hex-2-enoyl-[acp] <=> Hexanoyl-[acp]. Hexanoyl-[acp] + NAD+ <=> trans-Hex-2-enoyl-[acp] + NADH + H+ (R04955, EC 1.3.1.9). Catalysed by enoyl-[acyl-carrier protein] reductase I: EcDH1_2358. Alternatively: Hexanoyl-[acp] + NADP+ <=> trans-Hex-2-enoyl-[acp] + NADPH + H+ (R04956, EC 1.3.1.10). Catalysed by enoyl-[acyl-carrier protein] reductase I: EcDH1_2358.
9. Hexanoyl-[acp] + Malonyl-[acyl-carrier protein] => 3-Oxooctanoyl-[acp]. Hexanoyl-[acp] + Malonyl-[acyl-carrier protein] <=> 3-Oxooctanoyl-[acp] + CO2 + Acyl-carrier protein (R04957, EC 2.3.1.179, 2.3.1.41). Catalysed by 3-oxoacyl-[acyl-carrier-protein] synthase I: EcDH1_1333; 3-oxoacyl-[acyl-carrier-protein] synthase II: EcDH1_2552.
10. 3-Oxooctanoyl-[acp] <=> (3R)-3-Hydroxyoctanoyl-[acyl-carrier protein]. (3R)-3-Hydroxyoctanoyl-[acyl-carrier protein] + NADP+ <=> 3-Oxooctanoyl-[acp] + NADPH + H+ (R04536, EC 1.1.1.100). Catalysed by 3-oxoacyl-[acyl-carrier protein] reductase: EcDH1_2554.
11. (3R)-3-Hydroxyoctanoyl-[acyl-carrier protein] <=> trans-Oct-2-enoyl-[acp]. (3R)-3-Hydroxyoctanoyl-[acyl-carrier protein] <=> trans-Oct-2-enoyl-[acp] + H2O (R04537, EC 4.2.1.59). Catalysed by 3-hydroxyacyl-[acyl-carrier protein] dehydratase / trans-2-decenoyl-[acyl-carrier protein] isomerase: EcDH1_2689.
12. trans-Oct-2-enoyl-[acp] <=> Octanoyl-[acp]. Octanoyl-[acp] + NAD+ <=> trans-Oct-2-enoyl-[acp] + NADH + H+ (R04958, EC 1.3.1.9). Catalysed by enoyl-[acyl-carrier protein] reductase I: EcDH1_2358. Alternatively: Octanoyl-[acp] + NADP+ <=> trans-Oct-2-enoyl-[acp] + NADPH + H+ (R04959, EC 1.3.1.10). Catalysed by enoyl-[acyl-carrier protein] reductase I: EcDH1_2358.
13. Octanoyl-[acp] + Malonyl-[acyl-carrier protein] => 3-Oxodecanoyl-[acp]. Octanoyl-[acp] + Malonyl-[acyl-carrier protein] <=> 3-Oxodecanoyl-[acp] + CO2 + Acyl-carrier protein (R04960, EC 2.3.1.179, 2.3.1.41). Catalysed by 3-oxoacyl-[acyl-carrier-protein] synthase I: EcDH1_1333; 3-oxoacyl-[acyl-carrier-protein] synthase II: EcDH1_2552.
14. 3-Oxodecanoyl-[acp] <=> (3R)-3-Hydroxydecanoyl-[acyl-carrier protein]. (3R)-3-Hydroxydecanoyl-[acyl-carrier protein] + NADP+ <=> 3-Oxodecanoyl-[acp] + NADPH (R04534, EC 1.1.1.100). Catalysed by 3-oxoacyl-[acyl-carrier protein] reductase: EcDH1_2554.
15. (3R)-3-Hydroxydecanoyl-[acyl-carrier protein] <=> trans-Dec-2-enoyl-[acp]. (3R)-3-Hydroxydecanoyl-[acyl-carrier protein] <=> trans-Dec-2-enoyl-[acp] + H2O (R04535, EC 4.2.1.59). Catalysed by 3-hydroxyacyl-[acyl-carrier protein] dehydratase / trans-2-decenoyl-[acyl-carrier protein] isomerase: EcDH1_2689.
16. trans-Dec-2-enoyl-[acp] <=> Decanoyl-[acp]. Decanoyl-[acp] + NAD+ <=> trans-Dec-2-enoyl-[acp] + NADH + H+ (R04961, EC 1.3.1.9). Catalysed by enoyl-[acyl-carrier protein] reductase I: EcDH1_2358. Alternatively: Decanoyl-[acp] + NADP+ <=> trans-Dec-2-enoyl-[acp] + NADPH + H+ (R04962, EC 1.3.1.10). Catalysed by enoyl-[acyl-carrier protein] reductase I: EcDH1_2358.
17. Decanoyl-[acp] + Malonyl-[acyl-carrier protein] => 3-Oxododecanoyl-[acp]. Decanoyl-[acp] + Malonyl-[acyl-carrier protein] <=> 3-Oxododecanoyl-[acp] + CO2 + Acyl-carrier protein (R04963, EC 2.3.1.179, 2.3.1.41). Catalysed by 3-oxoacyl-[acyl-carrier-protein] synthase I: EcDH1_1333; 3-oxoacyl-[acyl-carrier-protein] synthase II: EcDH1_2552.
18. 3-Oxododecanoyl-[acp] <=> (3R)-3-Hydroxydodecanoyl-[acyl-carrier protein]. (3R)-3-Hydroxydodecanoyl-[acyl-carrier protein] + NADP+ <=> 3-Oxododecanoyl-[acp] + NADPH + H+ (R04964, EC 1.1.1.100). Catalysed by 3-oxoacyl-[acyl-carrier protein] reductase: EcDH1_2554.
19. (3R)-3-Hydroxydodecanoyl-[acyl-carrier protein] <=> trans-Dodec-2-enoyl-[acp]. (3R)-3-Hydroxydodecanoyl-[acyl-carrier protein] <=> trans-Dodec-2-enoyl-[acp] + H2O (R04965, EC 4.2.1.59). Catalysed by 3-hydroxyacyl-[acyl-carrier protein] dehydratase / trans-2-decenoyl-[acyl-carrier protein] isomerase: EcDH1_2689.
20. trans-Dodec-2-enoyl-[acp] <=> Dodecanoyl-[acyl-carrier protein]. Dodecanoyl-[acyl-carrier protein] + NAD+ <=> trans-Dodec-2-enoyl-[acp] + NADH + H+ (R04724, EC 1.3.1.9). Catalysed by enoyl-[acyl-carrier protein] reductase I: EcDH1_2358. Alternatively: Dodecanoyl-[acyl-carrier protein] + NADP+ <=> trans-Dodec-2-enoyl-[acp] + NADPH + H+ (R04725, EC 1.3.1.10). Catalysed by enoyl-[acyl-carrier protein] reductase I: EcDH1_2358.
21. Dodecanoyl-[acyl-carrier protein] + Malonyl-[acyl-carrier protein] => 3-Oxotetradecanoyl-[acp]. Dodecanoyl-[acyl-carrier protein] + Malonyl-[acyl-carrier protein] <=> 3-Oxotetradecanoyl-[acp] + CO2 + Acyl-carrier protein (R04726, EC 2.3.1.179, 2.3.1.41). Catalysed by 3-oxoacyl-[acyl-carrier-protein] synthase I: EcDH1_1333; 3-oxoacyl-[acyl-carrier-protein] synthase II: EcDH1_2552.
22. 3-Oxotetradecanoyl-[acp] <=> (3R)-3-Hydroxytetradecanoyl-[acyl-carrier protein]. (3R)-3-Hydroxytetradecanoyl-[acyl-carrier protein] + NADP+ <=> 3-Oxotetradecanoyl-[acp] + NADPH + H+ (R04566, EC 1.1.1.100). Catalysed by 3-oxoacyl-[acyl-carrier protein] reductase: EcDH1_2554.
23. (3R)-3-Hydroxytetradecanoyl-[acyl-carrier protein] <=> trans-Tetradec-2-enoyl-[acp]. (3R)-3-Hydroxytetradecanoyl-[acyl-carrier protein] <=> trans-Tetradec-2-enoyl-[acp] + H2O (R04568, EC 4.2.1.59). Catalysed by 3-hydroxyacyl-[acyl-carrier protein] dehydratase / trans-2-decenoyl-[acyl-carrier protein] isomerase: EcDH1_2689.
24. trans-Tetradec-2-enoyl-[acp] <=> Tetradecanoyl-[acp]. Tetradecanoyl-[acp] + NAD+ <=> trans-Tetradec-2-enoyl-[acp] + NADH + H+ (R04966, EC 1.3.1.9). Catalysed by enoyl-[acyl-carrier protein] reductase I: EcDH1_2358. Alternatively: Tetradecanoyl-[acp] + NADP+ <=> trans-Tetradec-2-enoyl-[acp] + NADPH + H+ (R04967, EC 1.3.1.10). Catalysed by enoyl-[acyl-carrier protein] reductase I: EcDH1_2358.
25. Tetradecanoyl-[acp] + Malonyl-[acyl-carrier protein] => 3-Oxohexadecanoyl-[acp]. Tetradecanoyl-[acp] + Malonyl-[acyl-carrier protein] <=> 3-Oxohexadecanoyl-[acp] + CO2 + Acyl-carrier protein (R04968, EC 2.3.1.179, 2.3.1.41). Catalysed by 3-oxoacyl-[acyl-carrier-protein] synthase I: EcDH1_1333; 3-oxoacyl-[acyl-carrier-protein] synthase II: EcDH1_2552.
26. 3-Oxohexadecanoyl-[acp] <=> (3R)-3-Hydroxypalmitoyl-[acyl-carrier protein]. (3R)-3-Hydroxypalmitoyl-[acyl-carrier protein] + NADP+ <=> 3-Oxohexadecanoyl-[acp] + NADPH + H+ (R04543, EC 1.1.1.100). Catalysed by 3-oxoacyl-[acyl-carrier protein] reductase: EcDH1_2554.
27. (3R)-3-Hydroxypalmitoyl-[acyl-carrier protein] <=> trans-Hexadec-2-enoyl-[acp]. (3R)-3-Hydroxypalmitoyl-[acyl-carrier protein] <=> trans-Hexadec-2-enoyl-[acp] + H2O (R04544, EC 4.2.1.59). Catalysed by 3-hydroxyacyl-[acyl-carrier protein] dehydratase / trans-2-decenoyl-[acyl-carrier protein] isomerase: EcDH1_2689.
28. trans-Hexadec-2-enoyl-[acp] <=> Hexadecanoyl-[acp]. Hexadecanoyl-[acp] + NAD+ <=> trans-Hexadec-2-enoyl-[acp] + NADH + H+ (R04969, EC 1.3.1.9). Catalysed by enoyl-[acyl-carrier protein] reductase I: EcDH1_2358. Alternatively: Hexadecanoyl-[acp] + NADP+ <=> trans-Hexadec-2-enoyl-[acp] + NADPH + H+ (R04970, EC 1.3.1.10). Catalysed by enoyl-[acyl-carrier protein] reductase I: EcDH1_2358.

## Fatty acid biosynthesis, initiation (module M00082, complete in this genome)
1. Acetyl-CoA <=> Malonyl-CoA. ATP + Acetyl-CoA + HCO3- <=> ADP + Orthophosphate + Malonyl-CoA (R00742, EC 6.4.1.2). Catalysed by acetyl-CoA carboxylase, biotin carboxylase subunit: EcDH1_0450; acetyl-CoA carboxylase carboxyl transferase subunit alpha: EcDH1_3418; acetyl-CoA carboxylase carboxyl transferase subunit beta: EcDH1_1340; acetyl-CoA carboxylase biotin carboxyl carrier protein: EcDH1_0451.
2. Malonyl-CoA => Malonyl-[acyl-carrier protein]. Malonyl-CoA + Acyl-carrier protein <=> CoA + Malonyl-[acyl-carrier protein] (R01626, EC 2.3.1.39). Catalysed by [acyl-carrier-protein] S-malonyltransferase: EcDH1_2555.
3. From the substrate of step 1: Acetyl-CoA => Acetyl-[acyl-carrier protein]. Reaction R01624. No gene is listed for this step.
4. Acetyl-[acyl-carrier protein] + Malonyl-[acyl-carrier protein] => Acetoacetyl-[acp]. Reaction R04355 (EcDH1_1333, EcDH1_2552), as in step 1 of module M00083.
  Alternative to steps 3-4: Acetyl-CoA + Malonyl-[acyl-carrier protein] => Acetoacetyl-[acp]. Acetyl-CoA + Malonyl-[acyl-carrier protein] <=> Acetoacetyl-[acp] + CoA + CO2 (R10707, EC 2.3.1.180). Catalysed by 3-oxoacyl-[acyl-carrier-protein] synthase III: EcDH1_2556.

## Further reactions
  Hexadecanoic acid => Palmitoyl-CoA. ATP + Hexadecanoic acid + CoA <=> AMP + Palmitoyl-CoA + Diphosphate (R01280, EC 6.2.1.3). Catalysed by long-chain-fatty-acid---CoA ligase: EcDH1_1838.
  Acyl-[acyl-carrier protein] + Malonyl-[acyl-carrier protein] => 3-Oxoacyl-[acyl-carrier protein]. Acyl-[acyl-carrier protein] + Malonyl-[acyl-carrier protein] <=> 3-Oxoacyl-[acyl-carrier protein] + CO2 + Acyl-carrier protein (R02768, EC 2.3.1.179, 2.3.1.41). Catalysed by 3-oxoacyl-[acyl-carrier-protein] synthase I: EcDH1_1333; 3-oxoacyl-[acyl-carrier-protein] synthase II: EcDH1_2552.
  3-Oxoacyl-[acyl-carrier protein] <=> (3R)-3-Hydroxyacyl-[acyl-carrier protein]. (3R)-3-Hydroxyacyl-[acyl-carrier protein] + NADP+ <=> 3-Oxoacyl-[acyl-carrier protein] + NADPH + H+ (R02767, EC 1.1.1.100). Catalysed by 3-oxoacyl-[acyl-carrier protein] reductase: EcDH1_2554.
  (3R)-3-Hydroxyacyl-[acyl-carrier protein] <=> trans-2,3-Dehydroacyl-[acyl-carrier protein]. (3R)-3-Hydroxyacyl-[acyl-carrier protein] <=> trans-2,3-Dehydroacyl-[acyl-carrier protein] + H2O (R10208, EC 4.2.1.59). Catalysed by 3-hydroxyacyl-[acyl-carrier protein] dehydratase / trans-2-decenoyl-[acyl-carrier protein] isomerase: EcDH1_2689.
  trans-2,3-Dehydroacyl-[acyl-carrier protein] <=> Acyl-[acyl-carrier protein]. Acyl-[acyl-carrier protein] + NAD+ <=> trans-2,3-Dehydroacyl-[acyl-carrier protein] + NADH + H+ (R01403, EC 1.3.1.9). Catalysed by enoyl-[acyl-carrier protein] reductase I: EcDH1_2358.
  trans-2,3-Dehydroacyl-[acyl-carrier protein] <=> Acyl-[acyl-carrier protein]. Acyl-[acyl-carrier protein] + NADP+ <=> trans-2,3-Dehydroacyl-[acyl-carrier protein] + NADPH + H+ (R01404, EC 1.3.1.10). Catalysed by enoyl-[acyl-carrier protein] reductase I: EcDH1_2358.
  Hexadecanoyl-[acp] + Malonyl-[acyl-carrier protein] => 3-Oxostearoyl-[acp]. Hexadecanoyl-[acp] + Malonyl-[acyl-carrier protein] <=> 3-Oxostearoyl-[acp] + Acyl-carrier protein + CO2 (R07762, EC 2.3.1.179, 2.3.1.41). Catalysed by 3-oxoacyl-[acyl-carrier-protein] synthase I: EcDH1_1333; 3-oxoacyl-[acyl-carrier-protein] synthase II: EcDH1_2552.
  3-Oxostearoyl-[acp] <=> (3R)-3-Hydroxyoctadecanoyl-[acyl-carrier protein]. 3-Oxostearoyl-[acp] + NADPH + H+ <=> (3R)-3-Hydroxyoctadecanoyl-[acyl-carrier protein] + NADP+ (R07763, EC 1.1.1.100). Catalysed by 3-oxoacyl-[acyl-carrier protein] reductase: EcDH1_2554.
  (2E)-Octadecenoyl-[acp] <=> Octadecanoyl-[acyl-carrier protein]. (2E)-Octadecenoyl-[acp] + NADH + H+ <=> Octadecanoyl-[acyl-carrier protein] + NAD+ (R07765, EC 1.3.1.9). Catalysed by enoyl-[acyl-carrier protein] reductase I: EcDH1_2358.
  trans-Dec-2-enoyl-[acp] <=> cis-Dec-3-enoyl-[acp] (R07639, EC 5.3.3.14). Catalysed by 3-hydroxyacyl-[acyl-carrier protein] dehydratase / trans-2-decenoyl-[acyl-carrier protein] isomerase: EcDH1_2689.
  Long-chain fatty acid => Long-chain acyl-CoA. ATP + Long-chain fatty acid + CoA <=> AMP + Diphosphate + Long-chain acyl-CoA (R00390, EC 6.2.1.3). Catalysed by long-chain-fatty-acid---CoA ligase: EcDH1_1838.

## Other genes on the map
  EcDH1_2553: acyl carrier protein [K02078]

## Modules complete in this genome
  beta-Oxidation, acyl-CoA synthesis (M00086)
  Fatty acid biosynthesis, initiation (M00082)
  Fatty acid biosynthesis, elongation (M00083)
